Organism: Saccharomyces cerevisiae
Category: Metabolic

Description
The biosynthesis of cardiolipin (CL) begins in the endoplasmic reticulum. Glycerone phosphate interacts with an NADPH resulting in the release of NADP and glycerol 3-phosphate. Glycerol 3-phosphate reacts with glycerol-3-phosphate O-acyltransferase resulting in the release of 1-acyl-sn-glycerol 3-phosphate (lysophosphatidic acid or LysoPA). The resulting compound reacts with an acyl-CoA via lysophosphatidate acyltransferase, resulting in the release of a phosphatidic acid (PA or 1,2-diacyl-sn-glycerol 3-phosphate). Phosphatidic acid is transported to the mitochondrial outer membrane. Once in, it gets transported into the mitochondrial inner membrane. The phosphatidic acid reacts with cytidine triphosphate through a phosphatidate cytidyltransferase resulting in the release of a CDP-diacylglycerol (CDP-DG). The resulting compound reacts with a glycerol 3-phosphate through a CDP-diacylglycerol-glycerol-3-phosphate 3-phosphatidyltransferase resulting in the release of cytidine monophosphate and phosphatidylglycerophosphate (PGP). PGP reacts with phosphatidylglycerophosphatase GEP4 resulting in the release of phosphatidylglycerol (PG). PG reacts with a CDP-DG through a cardiolipin synthase resulting in the release of CL and cytidine monophosphate. Cardiolipin remodelling begins with the removal of an acyl chain to form 1-monolysocardiolipin (1-MLCL) via the lipase Cld1p. This is followed by the enzyme Taz1p transferring an acyl chain from a phospholipid (e.g. phosphatidylcholine) to reform cardiolipin.

Reactions and transport
1. Hydrogen Ion + Glycerone phosphate + NADPH => NADP + Glycerol 3-phosphate
2. (2E)-Hexadecenoyl-CoA + Glycerol 3-phosphate => Coenzyme A + 1-palmitoylglycerol 3-phosphate; catalysed by Glycerol-3-phosphate O-acyltransferase (GPT2, SCT1)
3. Palmityl-CoA + 1-palmitoylglycerol 3-phosphate => Coenzyme A + PA(14:0/16:1(11Z)); catalysed by oleoyl-CoA: lysophosphatidate acyltransferase (LOA1, ALE1, TGL4, SLC1, TGL5)
4. Transport: PA(14:0/16:1(11Z)) [Mitochondrial Outer Membrane] => PA(14:0/16:1(11Z)) [Inner Membrane]; transporter: Ups1/Mdm35p heterodimer (UPS1, MDM35)
5. Transport: PA(14:0/16:1(11Z)) [Endoplasmic Reticulum] => PA(14:0/16:1(11Z)) [Mitochondrial Outer Membrane]; transporter: ERMES COMPLEX (MMM1, MDM12, MDM10, MDM34)
6. PA(14:0/16:1(11Z)) + Cytidine triphosphate + Hydrogen Ion => CDP-DG(14:0/16:1(11Z)) + Pyrophosphate; catalysed by Phosphatidate cytidylyltransferase (CDS1, TAM41); EC 2.7.7.41
7. CDP-DG(14:0/16:1(11Z)) + Glycerol 3-phosphate => Cytidine monophosphate + Hydrogen Ion + PGP(14:0/16:1(11Z)); catalysed by CDP-diacylglycerol--glycerol-3-phosphate 3-phosphatidyltransferase (PGS1); EC 2.7.8.5
8. Water + PGP(14:0/16:1(11Z)) => PG(14:0/16:1(11Z)) + Phosphate; catalysed by Phosphatidylglycerophosphatase GEP4, mitochondrial (GEP4); EC 3.1.3.27
9. PG(14:0/16:1(11Z)) + CDP-DG(16:1(9Z)/24:1(11Z)) => Cytidine monophosphate + Hydrogen Ion + CL(14:0/16:1(11Z)/16:1(9Z)/24:1(11Z)); catalysed by Cardiolipin synthase (CMP-forming) (CRD1); EC 2.7.8.41
10. CL(14:0/16:1(11Z)/16:1(9Z)/24:1(11Z)) => CL(14:0/16:1(11Z)/16:1(9Z)/24:1(11Z)) (the change is not specified)
11. CL(14:0/16:1(11Z)/16:1(9Z)/24:1(11Z)) => 1-MLCL(0:0/16:0/16:0/16:0); catalysed by lipase Cldp1 (CENPK1137D_3078)
12. 1-MLCL(0:0/16:0/16:0/16:0) => 2-MLCL(16:0/16:0/16:0/0:0)
13. 2-MLCL(16:0/16:0/16:0/0:0) => 2-MLCL(16:0/16:0/16:0/0:0) (the change is not specified)
14. 2-MLCL(16:0/16:0/16:0/0:0) => CL(14:0/16:1(11Z)/16:1(9Z)/24:1(11Z)); catalysed by transacylase Taz1p (CENPK1137D_1833)

Proteins
Glycerol-3-phosphate O-acyltransferase 2 (GPT2, P36148); Glycerol-3-phosphate O-acyltransferase 1 (SCT1, P32784); acyl-CoA:lyso-phospholipid acyltransferase (ALE1, Q08548); Probable 1-acyl-sn-glycerol-3-phosphate acyltransferase (SLC1, P33333); Lipase 4 (TGL4, P36165); Lysophosphatidic acid:oleoyl-CoA acyltransferase 1 (LOA1, Q06508); Lipase 5 (TGL5, Q12043); CDP-diacylglycerol--glycerol-3-phosphate 3-phosphatidyltransferase (PGS1, P25578); Phosphatidate cytidylyltransferase, mitochondrial (TAM41, P53230); Phosphatidylglycerophosphatase GEP4, mitochondrial (GEP4, P38812); Protein UPS1, mitochondrial (UPS1, Q05776); Mitochondrial distribution and morphology protein 34 (MDM34, P53083); Phosphatidate cytidylyltransferase (CDS1, P38221); Mitochondrial distribution and morphology protein 35 (MDM35, O60200); Maintenance of mitochondrial morphology protein 1 (MMM1, P41800); Mitochondrial distribution and morphology protein 10 (MDM10, P18409); Mitochondrial distribution and morphology protein 12 (MDM12, Q92328); Cardiolipin synthase (CMP-forming) (CRD1, Q07560); lipase Cldp1 (CENPK1137D_3078, N1P9W4); transacylase Taz1p (CENPK1137D_1833, N1NWI7)

Metabolites
(2E)-Hexadecenoyl-CoA; 1-MLCL(0:0/16:0/16:0/16:0); 1-palmitoylglycerol 3-phosphate; 2-MLCL(16:0/16:0/16:0/0:0); CDP-DG(14:0/16:1(11Z)); CDP-DG(16:1(9Z)/24:1(11Z)); CL(14:0/16:1(11Z)/16:1(9Z)/24:1(11Z)); Coenzyme A; Cytidine monophosphate; Cytidine triphosphate; Glycerol 3-phosphate; Glycerone phosphate; Hydrogen Ion; NADP; NADPH; PA(14:0/16:1(11Z)); PG(14:0/16:1(11Z)); PGP(14:0/16:1(11Z)); Palmityl-CoA; Phosphate; Pyrophosphate; Water

Pathway: Cardiolipin Biosynthesis CL(14:0/16:1(11Z)/16:1(9Z)/24:1(11Z)) (SMP0008231, PW009089)